Pathway: beta-Lactam resistance - Mycobacterium tuberculosis F11
KEGG pathway mtf01501
Organism: Mycobacterium tuberculosis F11 (Prokaryotes > Bacteria > Actinomycetota > Mycobacterium)
The steps and any description are KEGG's general ones. This genome's genes are matched to them by orthology.
Class: Human Diseases > Drug resistance: antimicrobial

The beta-lactam antibiotics are the most widely used group of antibiotics, which exert their effect by interfering with the structural crosslinking of peptidoglycans in bacterial cell walls. Over the past decades, a rapid increase in the number of beta-lactam-resistant clinical isolates is observed. Bacterial resistance to beta-lactam antibiotics can be achieved by any of the following strategies: producing inactivating enzymes called beta-lactamases, altering the beta-lactam targets of penicillin-binding proteins (PBPs), reducing transport of beta-lactams into the periplasmic space via changes in porins, and using the mechanisms for exclusion of beta-lactams by way of efflux pumps. Resistance may result from intrinsic properties of organisms, through gene mutations, and through plasmid- and transposon-specified genes.

Interactions and regulation (reference wiring, genes placed by orthology)
TBFG_12104 [penP] inhibits beta-Lactam antibiotics.
beta-Lactam antibiotics inhibits TBFG_12193 [ftsI].
beta-Lactam antibiotics indirectly activates TBFG_13696 [oppA] group (TBFG_13696 [oppA], TBFG_13695 [oppB], TBFG_13694 [oppC], TBFG_13693 [oppF]).
beta-Lactam antibiotics activates TBFG_11873 [blaR1].
TBFG_11873 [blaR1] inhibits TBFG_11874 [blaI].
TBFG_11874 [blaI] represses expression of TBFG_12104 [penP].
TBFG_13696 [oppA] group indirectly activates TBFG_10240 [nagZ].
TBFG_10240 [nagZ] indirectly inhibits TBFG_11874 [blaI].

Genes
TBFG_10240: lipoprotein lpqI [K01207; EC 3.2.1.52]
TBFG_13696: periplasmic dipeptide-binding lipoprotein dppA [K15580]
TBFG_13695: dipeptide-transport integral membrane protein ABC transporter dppB [K15581]
TBFG_13694: dipeptide-transport integral membrane protein ABC transporter dppC [K15582]
TBFG_13693: dipeptide-transport ATP-binding protein ABC transporter dppD [K10823]
TBFG_11873: conserved membrane protein [K02172]
TBFG_11874: hypothetical transcriptional regulatory protein [K02171]
TBFG_12104: class A beta-lactamase blaC [K17836; EC 3.5.2.6]
TBFG_12193: penicillin-binding membrane protein pbpB [K03587; EC 3.4.16.4]

Modules complete in this genome
beta-Lactam resistance, Bla system (M00627)
